AGORA2 Escherichia coli P0298942 3: Terpenoid backbone biosynthesis
Organism: Escherichia coli P0298942 3
16 reactions and 8 genes.

1. 1-deoxy-D-xylulose 5-phosphate synthase, EC 4.1.3.37
   Glyceraldehyde 3-phosphate + proton + Pyruvate -> Carbon dioxide + 1-deoxy-D-xylulose 5-phosphate  (cytosol)
   Genes: 1125639.3.442.peg

2. 1-deoxy-D-xylulose reductoisomerase, reversible, EC 1.1.1.267
   1-deoxy-D-xylulose 5-phosphate + proton + Nicotinamide adenine dinucleotide phosphate - reduced <-> 2-C-methyl-D-erythritol 4-phosphate + Nicotinamide adenine dinucleotide phosphate  (cytosol)

3. 2-C-methyl-D-erythritol 4-phosphate cytidylyltransferase, EC 2.7.7.60
   2-C-methyl-D-erythritol 4-phosphate + CTP + proton -> 4-(cytidine 5-diphospho)-2-C-methyl-D-erythritol + Diphosphate  (cytosol)
   Genes: ECP02989423_RS14930

4. 4-(cytidine 5-diphospho)-2-C-methyl-D-erythritol kinase, EC 2.7.1.148
   4-(cytidine 5-diphospho)-2-C-methyl-D-erythritol + ATP -> 2-phospho-4-(cytidine 5-diphospho)-2-C-methyl-D-erythritol + ADP + proton  (cytosol)
   Genes: ECP02989423_RS06600

5. 2-C-methyl-D-erythritol 2,4-cyclodiphosphate synthase, EC 4.6.1.12
   2-phospho-4-(cytidine 5-diphospho)-2-C-methyl-D-erythritol -> 2-C-methyl-D-erythritol 2,4-cyclodiphosphate + CMP  (cytosol)
   Genes: ECP02989423_RS14925

6. 2C-methyl-D-erythritol 2,4 cyclodiphosphate dehydratase, EC 1.17.7.1
   2-C-methyl-D-erythritol 2,4-cyclodiphosphate + Nicotinamide adenine dinucleotide - reduced -> 1-hydroxy-2-methyl-2-(E)-butenyl 4-diphosphate + Water + Nicotinamide adenine dinucleotide  (cytosol)
   Genes: ECP02989423_RS13825

7. 1-hydroxy-2-methyl-2-(E)-butenyl 4-diphosphate reductase (dmpp), EC 1.17.1.2
   1-hydroxy-2-methyl-2-(E)-butenyl 4-diphosphate + proton + Nicotinamide adenine dinucleotide - reduced -> Dimethylallyl diphosphate + Water + Nicotinamide adenine dinucleotide  (cytosol)
   Genes: ECP02989423_RS00070

8. 4-hydroxy-3-methylbut-2-enyl diphosphate reductase (NADP), reversible, EC 1.17.1.2
   1-hydroxy-2-methyl-2-(E)-butenyl 4-diphosphate + proton + Nicotinamide adenine dinucleotide phosphate - reduced <-> Dimethylallyl diphosphate + Water + Nicotinamide adenine dinucleotide phosphate  (cytosol)
   Genes: ECP02989423_RS00070

9. 1-hydroxy-2-methyl-2-(E)-butenyl 4-diphosphate reductase (ipdp), EC 1.17.1.2
   1-hydroxy-2-methyl-2-(E)-butenyl 4-diphosphate + proton + Nicotinamide adenine dinucleotide - reduced -> Water + Isopentenyl diphosphate + Nicotinamide adenine dinucleotide  (cytosol)
   Genes: ECP02989423_RS00070

10. geranylgeranyltranstransferase, EC 2.5.1.81
   2-trans,6-trans,10-trans-geranylgeranyl diphosphate(3-) + Isopentenyl diphosphate -> all-trans-Pentaprenyl diphosphate + Diphosphate  (cytosol)
   Genes: ECP02989423_RS18380

11. trans-pentaprenyltranstransferase, EC 2.5.1.90
   Isopentenyl diphosphate + all-trans-Pentaprenyl diphosphate -> all-trans-Hexaprenyl diphosphate + Diphosphate  (cytosol)
   Genes: ECP02989423_RS18380

12. trans-hexaprenyltranstransferase, EC 2.5.1.30
   all-trans-Hexaprenyl diphosphate + Isopentenyl diphosphate -> all-trans-Heptaprenyl diphosphate + Diphosphate  (cytosol)
   Genes: ECP02989423_RS18380

13. all-trans-Heptaprenyltransferase, EC 2.5.1.90
   all-trans-Heptaprenyl diphosphate + Isopentenyl diphosphate -> all-trans-Octaprenyl diphosphate + Diphosphate  (cytosol)
   Genes: ECP02989423_RS18380

14. prenyl transferase, EC 2.5.1.30
   Farnesyl diphosphate + 4 Isopentenyl diphosphate -> all-trans-Heptaprenyl diphosphate + 4 Diphosphate  (cytosol)

15. isopentenyl-diphosphateNAD(P)+ oxidoreductase, EC 1.17.1.2
   1-hydroxy-2-methyl-2-(E)-butenyl 4-diphosphate + proton + Nicotinamide adenine dinucleotide phosphate - reduced -> Water + Isopentenyl diphosphate + Nicotinamide adenine dinucleotide phosphate  (cytosol)
   Genes: ECP02989423_RS00070

16. solanesyl-diphosphate:4-hydroxybenzoate nonaprenyltransferase
   4-hydroxybenzoate + all-trans-Nonaprenyl diphosphate; solanesyl diphosphate <-> Nonaprenyl-4-hydroxybenzoate + Diphosphate  (cytosol)
   Genes: ECP02989423_RS22835

Genes: ECP02989423_RS06600, ECP02989423_RS00070, 1125639.3.442.peg, ECP02989423_RS18380, ECP02989423_RS13825, ECP02989423_RS14925, ECP02989423_RS14930, ECP02989423_RS22835